ShewyModel (benbowen/shewymodelfitness): SUBSYSTEM: Cofactor and Prosthetic Group Biosynthesis
Organism: Shewanella oneidensis MR-1
122 reactions and 116 genes.

reaction | equation | compartment | EC | gene rule | PMID
adenosylcobyric acid synthase | Adenosyl cobyrinate diamide + 4 ATP + 4 L-Glutamine + 4 H2O → adenosyl-cobyric acid + 4 ADP + 4 L-Glutamate + 4 H+ + 4 Phosphate | C | - | GENE_ASSOCIATION: (SO1038) | -
adenosylcobinamide-phosphate synthase | 1-Aminopropan-2-ol + adenosyl-cobyric acid → Adenosyl cobinamide + H2O | C | - | GENE_ASSOCIATION: (SO1321) | -
Adenosyl cobinamide kinase | Adenosyl cobinamide + ATP → Adenosyl cobinamide phosphate + ADP + H+ | C | - | GENE_ASSOCIATION: (SO1037) | -
Adenosyl cobainamide GTP transferase | Adenosyl cobinamide phosphate + GTP + H+ → Adenosine-GDP-cobinamide + Diphosphate | C | 2.7.7.62 | GENE_ASSOCIATION: (SO1037) | -
cobalamin-5'-phosphate synthase | Adenosine-GDP-cobinamide + N1-(alpha-D-ribosyl)-5,6-dimethylbenzimidazole → Cobamide coenzyme + GMP + H+ | C | - | GENE_ASSOCIATION: (SO1036) | -
cob(I)alamin adenosyltransferase | ATP + Cob(I)alamin + H2O ⇌ Cobamide coenzyme + Phosphate + Diphosphate | C | 2.5.1.17 | GENE_ASSOCIATION: (SO1039) | -
Cobinamide adenyltransferase | ATP + Cobinamide + H2O ⇌ Adenosyl cobinamide + Phosphate + Diphosphate | C | 2.5.1.17 | GENE_ASSOCIATION: (SO1039) | -
dihydrofolate synthase | ATP + Dihydropteroate + L-Glutamate → ADP + 7,8-Dihydrofolate + H+ + Phosphate | C | 6.3.2.12, 6.3.2.17 | GENE_ASSOCIATION: (SO3067) | -
dihydrofolate reductase | 7,8-Dihydrofolate + H+ + NADPH ⇌ NADP+ + 5,6,7,8-Tetrahydrofolate | C | 1.5.1.3 | GENE_ASSOCIATION: (SO3646) | -
glutamate-cysteine ligase | ATP + L-Cysteine + L-Glutamate → ADP + gamma-L-Glutamyl-L-cysteine + H+ + Phosphate | C | - | GENE_ASSOCIATION: (SO3559) | -
glutathione synthase | ATP + gamma-L-Glutamyl-L-cysteine + Glycine → ADP + Reduced glutathione + H+ + Phosphate | C | 6.3.2.3 | GENE_ASSOCIATION: (SO0831) | -
glutathione-disulfide reductase | 2 Reduced glutathione + NADP+ ⇌ Oxidized glutathione + H+ + NADPH | C | - | GENE_ASSOCIATION: (SO4702) | -
O-Phospho-4-hydroxy-L-threonine:2-oxoglutarate aminotransferase | L-Glutamate + 2-Oxo-3-hydroxy-4-phosphobutanoate ⇌ 2-Oxoglutarate + O-Phospho-4-hydroxy-L-threonine | C | 2.6.1.52 | GENE_ASSOCIATION: (SO2410) | -
2-oxoglutarate decarboxylase | 2-Oxoglutarate + 2 H+ + Thiamine diphosphate → CO2 + Succinate semialdehyde-thiamin diphosphate anion | C | 4.1.1.71 | GENE_ASSOCIATION: (SO4573) | -
2-succinyl-6-hydroxy-2,4-cyclohexadiene 1-carboxylate synthase | Isochorismate + Succinate semialdehyde-thiamin diphosphate anion → 2-Succinyl-6-hydroxy-2,4-cyclohexadiene-1-carboxylate + H+ + Pyruvate + Thiamine diphosphate | C | - | GENE_ASSOCIATION: (SO4573) | -
O-succinylbenzoate-CoA synthase | 2-Succinyl-6-hydroxy-2,4-cyclohexadiene-1-carboxylate → H2O + o-Succinylbenzoate | C | 4.2.1.113 | GENE_ASSOCIATION: (SO4575) | -
o-succinylbenzoate-CoA ligase | ATP + CoA + o-Succinylbenzoate → AMP + Diphosphate + O-Succinylbenzoyl-CoA | C | 6.2.1.26 | GENE_ASSOCIATION: (SO4576) | -
naphthoate synthase | O-Succinylbenzoyl-CoA → CoA + 1,4-Dihydroxy-2-naphthoate | C | 4.1.3.36 | GENE_ASSOCIATION: (SO4739) | -
1,4-dihydroxy-2-naphthoate octaprenyltransferase | 1,4-Dihydroxy-2-naphthoate + all-trans-Heptaprenyl diphosphate + NAD+ → 2-Demethylmenaquinone 7 + CO2 + NADH + Diphosphate | C | - | GENE_ASSOCIATION: (SO1910) | -
S-adenosylmethione:2-demthylmenaquinone methyltransferase (menaquinone 7) | 2-Demethylmenaquinone 7 + S-Adenosyl-L-methionine → S-Adenosyl-L-homocysteine + H+ + Menaquinone 7 | C | - | GENE_ASSOCIATION: (SO4199) | -
S-adenosylmethione:menaquinone methyltransferase (methylmenaquinone 7) | S-Adenosyl-L-methionine + Menaquinone 7 → S-Adenosyl-L-homocysteine + H+ + methylmenaquinone 7 | C | - | GENE_ASSOCIATION: | -
L-aspartate oxidase | L-Aspartate + methylmenaquinone 7 → H+ + Iminoaspartate + methymenaquinol 7 | C | - | GENE_ASSOCIATION: (SO1341) | -
quinolinate synthase | Dihydroxyacetone phosphate + Iminoaspartate → 2 H2O + Phosphate + Quinolinate | C | 2.5.1.72 | GENE_ASSOCIATION: (SO2342) | -
nicotinate-nucleotide diphosphorylase (carboxylating) | 2 H+ + 5-Phospho-alpha-D-ribose 1-diphosphate + Quinolinate → CO2 + Nicotinate D-ribonucleotide + Diphosphate | C | 2.4.2.19 | GENE_ASSOCIATION: (SO0419) | -
nicotinate phosphoribosyltransferase | Nicotinate D-ribonucleotide + Diphosphate ⇌ H+ + Nicotinate + 5-Phospho-alpha-D-ribose 1-diphosphate | C | - | GENE_ASSOCIATION: (SO1981) | -
nicotinate-nucleotide adenylyltransferase | ATP + H+ + Nicotinate D-ribonucleotide → Deamino-NAD+ + Diphosphate | C | - | GENE_ASSOCIATION: (SO1171) | -
NAD synthase (nh4) | ATP + Deamino-NAD+ + Ammonium → AMP + H+ + NAD+ + Diphosphate | C | 6.3.1.5, 6.3.5.1 | GENE_ASSOCIATION: (SO2021) | -
nicotinate-nucleotide-dimethylbenzimidazole phosphoribosyltransferase | 5,6-Dimethylbenzimidazole + Nicotinate D-ribonucleotide → N1-(5-Phospho-alpha-D-ribosyl)-5,6-dimethylbenzimidazole + H+ + Nicotinate | C | 2.4.2.21 | GENE_ASSOCIATION: (SO1035) | -
alpha-ribazole-5-phosphatase | N1-(5-Phospho-alpha-D-ribosyl)-5,6-dimethylbenzimidazole + H2O → Phosphate + N1-(alpha-D-ribosyl)-5,6-dimethylbenzimidazole | C | - | GENE_ASSOCIATION: (SO1031) | -
L-aspartate oxidase | L-Aspartate + Menaquinone 7 → H+ + Iminoaspartate + Menaquinol 7 | C | - | GENE_ASSOCIATION: (SO1341) | -
1-deoxy-D-xylulose 5-phosphate synthase | Glyceraldehyde 3-phosphate + H+ + Pyruvate → CO2 + 1-deoxy-D-xylulose 5-phosphate | C | 2.2.1.7 | GENE_ASSOCIATION: (SO1525) | -
1-deoxy-D-xylulose-5-phosphate reductoisomerase | 1-deoxy-D-xylulose 5-phosphate + H+ + NADPH ⇌ 2-C-methyl-D-erythritol 4-phosphate + NADP+ | C | - | GENE_ASSOCIATION: (SO1635) | -
2-C-methyl-D-erythritol 4-phosphate cytidylyltransferase | 2-C-methyl-D-erythritol 4-phosphate + CTP + H+ → 4-(cytidine 5'-diphospho)-2-C-methyl-D-erythritol + Diphosphate | C | 2.7.7.60 | GENE_ASSOCIATION: (SO3438) | -
4-(cytidine 5'-diphospho)-2-C-methyl-D-erythritol kinase | 4-(cytidine 5'-diphospho)-2-C-methyl-D-erythritol + ATP → 2-phospho-4-(cytidine 5'-diphospho)-2-C-methyl-D-erythritol + ADP + H+ | C | 2.7.1.148 | GENE_ASSOCIATION: (SO3836) | -
2-C-methyl-D-erythritol 2,4-cyclodiphosphate synthase | 2-phospho-4-(cytidine 5'-diphospho)-2-C-methyl-D-erythritol → 2-C-methyl-D-erythritol 2,4-cyclodiphosphate + CMP | C | 4.6.1.12 | GENE_ASSOCIATION: (SO3437) | -
2C-methyl-D-erythritol 2,4 cyclodiphosphate dehydratase | 2-C-methyl-D-erythritol 2,4-cyclodiphosphate + NADH → 1-hydroxy-2-methyl-2-(E)-butenyl 4-diphosphate + H2O + NAD+ | C | - | GENE_ASSOCIATION: (SO3312) | -
1-hydroxy-2-methyl-2-(E)-butenyl 4-diphosphate reductase (dmpp) | 1-hydroxy-2-methyl-2-(E)-butenyl 4-diphosphate + H+ + NADH → Dimethylallyl diphosphate + H2O + NAD+ | C | 1.17.1.2 | GENE_ASSOCIATION: (SO3529) | -
dimethylallyltranstransferase | Dimethylallyl diphosphate + Isopentenyl diphosphate → Geranyl diphosphate + Diphosphate | C | 2.5.1.1 | GENE_ASSOCIATION: (SO1526) | -
geranyltranstransferase | Geranyl diphosphate + Isopentenyl diphosphate → Farnesyl diphosphate + Diphosphate | C | 2.5.1.10 | GENE_ASSOCIATION: (SO1526) | -
farnesyltranstransferase | Farnesyl diphosphate + Isopentenyl diphosphate → Geranylgeranyl diphosphate + Diphosphate | C | 2.5.1.29 | GENE_ASSOCIATION: (SO3653) | -
geranylgeranyltranstransferase | Geranylgeranyl diphosphate + Isopentenyl diphosphate → all-trans-Pentaprenyl diphosphate + Diphosphate | C | 2.5.1.81 | GENE_ASSOCIATION: (SO3653) | -
trans-pentaprenyltranstransferase | Isopentenyl diphosphate + all-trans-Pentaprenyl diphosphate → all-trans-Hexaprenyl diphosphate + Diphosphate | C | 2.5.1.- | GENE_ASSOCIATION: (SO3653) | -
trans-hexaprenyltranstransferase | all-trans-Hexaprenyl diphosphate + Isopentenyl diphosphate → all-trans-Heptaprenyl diphosphate + Diphosphate | C | 2.5.1.- | GENE_ASSOCIATION: (SO3653) | -
trans-heptaprenyltranstransferase | all-trans-Heptaprenyl diphosphate + Isopentenyl diphosphate → all-trans-Octaprenyl diphosphate + Diphosphate | C | - | GENE_ASSOCIATION: (SO3653) | -
4-hydroxybenzoate octaprenyltransferase | 4-Hydroxybenzoate + all-trans-Octaprenyl diphosphate → 3-Octaprenyl-4-hydroxybenzoate + Diphosphate | C | 2.5.1.39 | GENE_ASSOCIATION: (SO0468) | -
3-octaprenyl-4-hydroxybenzoate carboxy-lyase | 3-Octaprenyl-4-hydroxybenzoate + H+ → 2-Octaprenylphenol + CO2 | C | 4.1.1.98 | GENE_ASSOCIATION: (SO3804) or (SO0506) | -
2-Octaprenylphenol hydroxylase | 2-Octaprenylphenol + 0.5 O2 → 2-Octaprenyl-6-hydroxyphenol | C | - | GENE_ASSOCIATION: (SO4201) | -
R04988 | 2-Octaprenyl-6-hydroxyphenol + S-Adenosyl-L-methionine → 2-Octaprenyl-6-methoxyphenol + S-Adenosyl-L-homocysteine + H+ | C | 2.1.1.222 | GENE_ASSOCIATION: (SO2413) | -
2-octaprenyl-6-methoxyphenol hydroxylase | 2-Octaprenyl-6-methoxyphenol + 0.5 O2 → 2-Octaprenyl-6-methoxy-1,4-benzoquinol | C | - | GENE_ASSOCIATION: (SO0777) | -
2-Octaprenyl-6-methoxy-benzoquinol methylase | 2-Octaprenyl-6-methoxy-1,4-benzoquinol + S-Adenosyl-L-methionine → 2-Octaprenyl-3-methyl-6-methoxy- 1,4-benzoquinol + S-Adenosyl-L-homocysteine + H+ | C | 2.1.1.201 | GENE_ASSOCIATION: (SO4199) | -
2-Octaprenyl-3-methyl-6-methoxy-1,4-benzoquinol hydroxylase | 2-Octaprenyl-3-methyl-6-methoxy- 1,4-benzoquinol + 0.5 O2 → 2-Octaprenyl-3-methyl-5-hydroxy-6-methoxy-1,4-benzoquinol | C | - | GENE_ASSOCIATION: (SO1183) | -
3-Dimethylubiquinonol 3-methyltransferase | 2-Octaprenyl-3-methyl-5-hydroxy-6-methoxy-1,4-benzoquinol + S-Adenosyl-L-methionine → S-Adenosyl-L-homocysteine + H+ + Ubiquinol-8 | C | 2.1.1.64 | GENE_ASSOCIATION: (SO2413) | -
Heme O synthase | Farnesyl diphosphate + H2O + Protoheme → H+ + Heme O + Diphosphate | C | 2.5.1.- | GENE_ASSOCIATION: (SO4614) | -
Undecaprenyl diphosphate synthase | Farnesyl diphosphate + 8 Isopentenyl diphosphate → 8 Diphosphate + Undecaprenyl diphosphate | C | 2.5.1, 2.5.1.31, 2.5.1. | GENE_ASSOCIATION: (SO1633) | -
1-hydroxy-2-methyl-2-(E)-butenyl 4-diphosphate reductase (ipdp) | 1-hydroxy-2-methyl-2-(E)-butenyl 4-diphosphate + H+ + NADH → H2O + Isopentenyl diphosphate + NAD+ | C | 1.17.1.2 | GENE_ASSOCIATION: (SO3529) | -
Pyridoxine 5'-phosphate synthase | 1-deoxy-D-xylulose 5-phosphate + NAD+ + O-Phospho-4-hydroxy-L-threonine → CO2 + 2 H2O + H+ + NADH + Pyridoxine 5'-phosphate + Phosphate | C | - | GENE_ASSOCIATION: (SO1351 and SO3638) | -
pyridoxine 5'-phosphate oxidase | O2 + Pyridoxine 5'-phosphate ⇌ Hydrogen peroxide + H+ + Pyridoxal 5'-phosphate | C | - | GENE_ASSOCIATION: (SO2895) | -
D-alanine transaminase | D-Alanine + Pyridoxal 5'-phosphate → Pyridoxamine 5'-phosphate + Pyruvate | C | - | GENE_ASSOCIATION: (SO3471) | -
pyridoxamine-phosphate oxidase | H2O + O2 + Pyridoxamine 5'-phosphate → Hydrogen peroxide + Ammonium + Pyridoxal 5'-phosphate | C | 1.4.3.5 | GENE_ASSOCIATION: (SO2895) | -
alanine transaminase | L-Alanine + Pyridoxal 5'-phosphate → Pyridoxamine 5'-phosphate + Pyruvate | C | - | GENE_ASSOCIATION: (SO3471) | -
thiazole phosphate synthesis | ATP + L-Cysteine + 1-deoxy-D-xylulose 5-phosphate + L-Tyrosine → 4-Hydroxy-benzyl alcohol + 4-Methyl-5-(2-phosphoethyl)-thiazole + L-Alanine + AMP + CO2 + H2O + H+ + Diphosphate | C | - | GENE_ASSOCIATION: (SO2264 and SO2443 and SO2440 and SO2441 and SO1531 and SO2442) | -
thiamine-phosphate diphosphorylase | 2-Methyl-4-amino-5-hydroxymethylpyrimidine diphosphate + 4-Methyl-5-(2-phosphoethyl)-thiazole + H+ → Diphosphate + Thiamin monophosphate | C | 2.5.1.3 | GENE_ASSOCIATION: (SO2444) | -
thiamine-phosphate kinase | ATP + Thiamin monophosphate ⇌ ADP + Thiamine diphosphate | C | - | GENE_ASSOCIATION: (SO3464) | -
8-amino-7-oxononanoate synthase | L-Alanine + H+ + Pimeloyl-CoA ⇌ 8-Amino-7-oxononanoate + CO2 + CoA | C | - | GENE_ASSOCIATION: (SO2739) | -
adenosylmethionine-8-amino-7-oxononanoate transaminase | 8-Amino-7-oxononanoate + S-Adenosyl-L-methionine ⇌ S-Adenosyl-4-methylthio-2-oxobutanoate + 7,8-Diaminononanoate | C | - | GENE_ASSOCIATION: (SO2741) | -
dethiobiotin synthase | ATP + CO2 + 7,8-Diaminononanoate ⇌ ADP + Dethiobiotin + 3 H+ + Phosphate | C | - | GENE_ASSOCIATION: (SO2737) | -
biotin synthase (ala-L producing) | L-Cysteine + Dethiobiotin ⇌ L-Alanine + Biotin + 2 H+ | C | - | GENE_ASSOCIATION: (SO2740) | -
4-amino-4-deoxychorismate synthase | Chorismate + L-Glutamine → 4-amino-4-deoxychorismate + L-Glutamate | C | 2.6.1.85 | GENE_ASSOCIATION: (SO0613 and SO2221) | -
4-aminobenzoate synthase | 4-amino-4-deoxychorismate → 4-Aminobenzoate + H+ + Pyruvate | C | 4.1.3.38 | GENE_ASSOCIATION: (SO2615) or (SO2614) | -
dihydropteroate synthase | 2-Amino-4-hydroxy-6-hydroxymethyl-7,8-dihydropteridine diphosphate + 4-Aminobenzoate → Dihydropteroate + Diphosphate | C | - | GENE_ASSOCIATION: (SO1198) | -
4-amino-2-methyl-5-phosphomethylpyrimidine synthetase | 5-amino-1-(5-phospho-D-ribosyl)imidazole + H2O → 4-Amino-2-methyl-5-phosphomethylpyrimidine + 2 Unnamed39 + 4 H+ | C | - | GENE_ASSOCIATION: (SO2445) | -
phosphomethylpyrimidine kinase | 4-Amino-2-methyl-5-phosphomethylpyrimidine + ATP → 2-Methyl-4-amino-5-hydroxymethylpyrimidine diphosphate + ADP | C | 2.7.4.7 | GENE_ASSOCIATION: (SO2444) | -
L-aspartate oxidase | L-Aspartate + Ubiquinone-8 → H+ + Iminoaspartate + Ubiquinol-8 | C | - | GENE_ASSOCIATION: (SO1341) | -
L-aspartate oxidase | L-Aspartate + Fumarate → H+ + Iminoaspartate + Succinate | C | 1.5.99 | GENE_ASSOCIATION: (SO1341) | -
L-aspartate oxidase | L-Aspartate + O2 → Hydrogen peroxide + H+ + Iminoaspartate | C | 1.4.3.16 | GENE_ASSOCIATION: (SO1341) | -
chorismate pyruvate lyase | Chorismate → 4-Hydroxybenzoate + Pyruvate | C | 4.1.3.40 | GENE_ASSOCIATION: (SO0131) | -
3,4-Dihydroxy-2-butanone-4-phosphate | D-Ribulose 5-phosphate → 3,4-dihydroxy-2-butanone 4-phosphate + Unnamed39 + H+ | C | 4.1.99.12 | GENE_ASSOCIATION: (SO3467) or (SO0142) | -
riboflavin synthase | 4-(1-D-Ribitylamino)-5-aminouracil + 3,4-dihydroxy-2-butanone 4-phosphate → 6,7-Dimethyl-8-(1-D-ribityl)lumazine + 2 H2O + Phosphate | C | - | GENE_ASSOCIATION: (SO2296 and SO3466) | -
riboflavin synthase | 2 6,7-Dimethyl-8-(1-D-ribityl)lumazine → 4-(1-D-Ribitylamino)-5-aminouracil + Riboflavin | C | - | GENE_ASSOCIATION: (SO3468) | -
nicotinate-nucleotide-dimethylbenzimidazole phosphoribosyltransferase | Riboflavin → 5,6-Dimethylbenzimidazole + Unknown Product | C | - | GENE_ASSOCIATION: (SO1035) | -
riboflavin kinase | ATP + Riboflavin → ADP + flavin mononucleotide + H+ | C | 2.7.1.26 | GENE_ASSOCIATION: (SO3533) | -
FMN adenylyltransferase | ATP + flavin mononucleotide + H+ → FAD + Diphosphate | C | 2.7.7.2 | GENE_ASSOCIATION: (SO3533) | -
FMN reductase (NADH dependent) | flavin mononucleotide + H+ + NADH → flavin mononucleotide reduced + NAD+ | C | - | GENE_ASSOCIATION: (SO0504) | -
dihydropteridine reductase | 6,7-Dihydrobiopterin + H+ + NADH ⇌ NAD+ + Tetrahydrobiopterin | C | - | GENE_ASSOCIATION: (SO3715) | -
Erythrose 4-phosphate dehydrogenase | D-Erythrose 4-phosphate + H2O + NAD+ ⇌ 4-Phospho-D-erythronate + 2 H+ + NADH | C | 1.2.1.72 | GENE_ASSOCIATION: (SO0931) | -
Erythronate 4-phosphate (4per) dehydrogenase | 4-Phospho-D-erythronate + NAD+ ⇌ H+ + NADH + 2-Oxo-3-hydroxy-4-phosphobutanoate | C | 1.1.1.290 | GENE_ASSOCIATION: (SO3071) | -
glutamate-1-semialdehyde aminotransferase | L-Glutamate 1-semialdehyde → 5-Amino-4-oxopentanoate | C | - | GENE_ASSOCIATION: (SO1300) | -
porphobilinogen synthase | 2 5-Amino-4-oxopentanoate → 2 H2O + H+ + Porphobilinogen | C | 4.2.1.24 | GENE_ASSOCIATION: (SO4208) or (SO2587) | -
hydroxymethylbilane synthase | H2O + 4 Porphobilinogen → Hydroxymethylbilane + 4 Ammonium | C | 2.5.1.61, 4.3.1.8 | GENE_ASSOCIATION: (SO4313) | -
uroporphyrinogen-III synthase | Hydroxymethylbilane → H2O + Uroporphyrinogen III | C | 4.2.1.75 | GENE_ASSOCIATION: (SO4314) | -
uroporphyrinogen methyltransferase | 2 S-Adenosyl-L-methionine + Uroporphyrinogen III → 2 S-Adenosyl-L-homocysteine + 2 H+ + dihydrosirohydrochlorin | C | 2.1.1.107 | GENE_ASSOCIATION: (SO4315) or (SO3728) | -
sirohydrochlorin dehydrogenase (NAD) | NAD+ + dihydrosirohydrochlorin → H+ + NADH + sirohydrochlorin | C | 1.3.1.76 | GENE_ASSOCIATION: (SO3108) | -
sirohydrochlorin ferrochetalase | Fe2+ + sirohydrochlorin → 2 H+ + Siroheme | C | 4.99.1.4 | GENE_ASSOCIATION: (SO3108) | -
uroporphyrinogen decarboxylase (uroporphyrinogen III) | 4 H+ + Uroporphyrinogen III → 4 CO2 + Coproporphyrinogen III | C | 4.1.1.37 | GENE_ASSOCIATION: (SO0435) | -
coproporphyrinogen oxidase | Coproporphyrinogen III + 2 H+ + O2 → 2 CO2 + 2 H2O + Protoporphyrinogen IX | C | 1.3.3.3 | GENE_ASSOCIATION: (SO0038) | -
protoporphyrinogen oxidase | 1.5 O2 + Protoporphyrinogen IX → 3 H2O + Protoporphyrin | C | 1.3.3.4 | GENE_ASSOCIATION: (SO0027) or (SO4316) or (SO0025) | -
Heme B synthesis reaction | Fe2+ + Protoporphyrin → H+ + Protoheme | C | 4.99.1.1 | GENE_ASSOCIATION: (SO3348) or (SO2019) | -
Oxygen Independent coproporphyrinogen-III oxidase | 2 S-Adenosyl-L-methionine + Coproporphyrinogen III + 2 ferrodoxin (oxidized form 4:2) + 2 NADPH → 2 CO2 + 2 5'-Deoxyadenosine + 2 ferrodoxin (reduced form 4:2) + 2 H+ + 2 L-Methionine + 2 NADP+ + Protoporphyrinogen IX | C | - | GENE_ASSOCIATION: (SO4730) or (SO4520) | -
5'-deoxyadenosine nuclosidase | 5'-Deoxyadenosine + H2O → 5-Deoxy-D-ribose + Adenine | C | - | GENE_ASSOCIATION: (SO3705) or (SO1322) | -
GTP cyclohydrolase I | GTP + H2O → 2-Amino-4-hydroxy-6-(erythro-1,2,3-trihydroxypropyl)dihydropteridine triphosphate + Unnamed39 + H+ | C | 3.5.4.16 | GENE_ASSOCIATION: (SO4254) | -
Dihydroneopterin triphosphate pyrophosphatase | 2-Amino-4-hydroxy-6-(erythro-1,2,3-trihydroxypropyl)dihydropteridine triphosphate + H2O → Dihydroneopterin monophosphate + H+ + Diphosphate | C | 3.6.1.67 | GENE_ASSOCIATION: | -
Dihydroneopterin monophosphate dephosphorylase | Dihydroneopterin monophosphate + H2O → 2-Amino-4-hydroxy-6-(D-erythro-1,2,3-trihydroxypropyl)-7,8-dihydropteridine + Phosphate | C | 3.6.1, 3.6.1.- | GENE_ASSOCIATION: | -
dihydroneopterin aldolase | 2-Amino-4-hydroxy-6-(D-erythro-1,2,3-trihydroxypropyl)-7,8-dihydropteridine → 2-Amino-4-hydroxy-6-hydroxymethyl-7,8-dihydropteridine + Glycolaldehyde | C | - | GENE_ASSOCIATION: (SO1291) | -
2-amino-4-hydroxy-6-hydroxymethyldihydropteridine diphosphokinase | 2-Amino-4-hydroxy-6-hydroxymethyl-7,8-dihydropteridine + ATP → 2-Amino-4-hydroxy-6-hydroxymethyl-7,8-dihydropteridine diphosphate + AMP + H+ | C | - | GENE_ASSOCIATION: (SO0871) or (SO1292) | -
GTP cyclohydrolase II | GTP + 3 H2O → 2,5-Diamino-6-hydroxy-4-(5'-phosphoribosylamino)-pyrimidine + Unnamed39 + 2 H+ + Diphosphate | C | - | GENE_ASSOCIATION: (SO3467) or (SO2831) | -
diaminohydroxyphosphoribosylaminopyrimidine deaminase | 2,5-Diamino-6-hydroxy-4-(5'-phosphoribosylamino)-pyrimidine + H2O + H+ → 5-Amino-6-(5'-phosphoribosylamino)uracil + Ammonium | C | 3.5.4.26 | GENE_ASSOCIATION: (SO3469) | -
5-amino-6-(5-phosphoribosylamino)uracil reductase | 5-Amino-6-(5'-phosphoribosylamino)uracil + H+ + NADPH → 5-Amino-6-(5'-phosphoribitylamino)uracil + NADP+ | C | 1.1.1.193 | GENE_ASSOCIATION: (SO3469) | -
pyrimidine phosphatase | 5-Amino-6-(5'-phosphoribitylamino)uracil + H2O → 4-(1-D-Ribitylamino)-5-aminouracil + Phosphate | C | 3.1.3.-, 3.1.3.104 | GENE_ASSOCIATION: | -
4a-hydroxytetrahydrobiopterin dehydratase | (6R)-6-(L-erythro-1,2-Dihydroxypropyl)-5,6,7,8-tetrahydro-4a-hydroypterin → (6R)-6-(L-erythro-1,2-Dihydroxypropyl)-7,8-dihydro-6H-pterin + H2O | C | - | GENE_ASSOCIATION: (SO1667) | -
Isochorismate Synthase | Chorismate → Isochorismate | C | - | GENE_ASSOCIATION: (SO4713) | -
3-methyl-2-oxobutanoate hydroxymethyltransferase | 3-Methyl-2-oxobutanoate + H2O + 5,10-Methylenetetrahydrofolate → 2-Dehydropantoate + 5,6,7,8-Tetrahydrofolate | C | 2.1.2.11 | GENE_ASSOCIATION: (SO0870) | -
2-dehydropantoate 2-reductase | 2-Dehydropantoate + H+ + NADPH → NADP+ + (R)-Pantoate | C | 1.1.1.169 | GENE_ASSOCIATION: (SO3817) or (SO4349) | -
pantothenate synthase | beta-Alanine + ATP + (R)-Pantoate → AMP + H+ + (R)-Pantothenate + Diphosphate | C | 6.3.2.1 | GENE_ASSOCIATION: (SO0869) | -
pantothenate kinase | ATP + (R)-Pantothenate → D-4'-Phosphopantothenate + ADP + H+ | C | 2.7.1.33 | GENE_ASSOCIATION: (SO0215) | -
phosphopantothenate-cysteine ligase | D-4'-Phosphopantothenate + CTP + L-Cysteine → N-((R)-4-Phosphopantothenoyl)-L-cysteine + CDP + H+ + Phosphate | C | 6.3.2.5 | GENE_ASSOCIATION: (SO4249) | -
phosphopantothenoylcysteine decarboxylase | N-((R)-4-Phosphopantothenoyl)-L-cysteine + H+ → CO2 + Pantetheine 4'-phosphate | C | 4.1.1.36 | GENE_ASSOCIATION: (SO4249) | -
pantetheine-phosphate adenylyltransferase | ATP + H+ + Pantetheine 4'-phosphate → Dephospho-CoA + Diphosphate | C | - | GENE_ASSOCIATION: (SO4684) | -
dephospho-CoA kinase | ATP + Dephospho-CoA → ADP + CoA + H+ | C | 2.7.1.24 | GENE_ASSOCIATION: (SO0413) | -
NAD kinase | ATP + NAD+ → ADP + H+ + NADP+ | C | 2.7.1.23 | GENE_ASSOCIATION: (SO1523) or (SO3077) | -
nicotinamide-nucleotide adenylyltransferase | ATP + H+ + NMN → NAD+ + Diphosphate | C | 2.7.7.1, 2.7.7.18 | GENE_ASSOCIATION: (SO1171) | -
acyl-carrier protein synthase | apoprotein + CoA → acyl carrier protein + H+ + Adenosine 3',5'-bisphosphate | C | 2.7.8.7 | GENE_ASSOCIATION: (SO1352) | -
[acyl-carrier-protein] phosphodiesterase | acyl carrier protein + H2O → apoprotein + H+ + Pantetheine 4'-phosphate | C | - | GENE_ASSOCIATION: (SO3116) | -